Keratan sulfate degradation in Homo sapiens
Subsystem of blankName (saracardoso/Metabolic_Models), a genome-scale metabolic model of Homo sapiens. It holds 76 reactions and 13 genes.

reaction | equation | compartment | EC | gene rule | PMID
MAR07373 | H2O + keratan sulfate I -> 6-deoxy-L-galactose + keratan sulfate I, degradation product 1 | extracellular | 3.2.1.51 | FUCA2 or FUCA1 | - Closed in the default model.
MAR07375 | H2O + keratan sulfate I -> 6-deoxy-L-galactose + keratan sulfate I, degradation product 1 | lysosome | 3.2.1.51 | FUCA2 or FUCA1 | -
MAR07376 | H2O + keratan sulfate I, degradation product 1 -> [protein]-L-asparagine + keratan sulfate I, degradation product 2 | lysosome | 3.5.1.26 | AGA | -
MAR07377 | H2O + keratan sulfate I, degradation product 2 -> keratan sulfate I, degradation product 3 + N-acetylglucosamine | lysosome | 3.2.1.96 | ENGASE | -
MAR07378 | H2O + keratan sulfate I, degradation product 3 -> keratan sulfate I, degradation product 4 + N-acetylneuraminate | lysosome | 3.1.6.4, 3.2.1.18, 3.2.1.23, 3.4.16.5 | CTSA and GALNS and GLB1 and NEU1 | -
MAR07379 | H2O + keratan sulfate I, degradation product 4 -> H+ + keratan sulfate I, degradation product 5 + sulfate | lysosome | 3.1.6.4, 3.2.1.18, 3.2.1.23, 3.4.16.5 | CTSA and GALNS and GLB1 and NEU1 | -
MAR07380 | 2 H2O + keratan sulfate I, degradation product 5 -> 2 galactose + keratan sulfate I, degradation product 6 | lysosome | 3.1.6.4, 3.2.1.18, 3.2.1.23, 3.4.16.5 | CTSA and GALNS and GLB1 and NEU1 | -
MAR07381 | H2O + keratan sulfate I, degradation product 6 -> H+ + keratan sulfate I, degradation product 7 + sulfate | lysosome | 3.1.6.14 | GNS | -
MAR07383 | 2 H2O + keratan sulfate I, degradation product 7 -> keratan sulfate I, degradation product 8 + 2 N-acetylglucosamine | lysosome | 3.2.1.52 | HEXB or HEXD or HEXA | -
MAR07384 | H2O + keratan sulfate I, degradation product 8 -> galactose + keratan sulfate I, degradation product 9 | lysosome | 3.1.6.4, 3.2.1.18, 3.2.1.23, 3.4.16.5 | CTSA and GALNS and GLB1 and NEU1 | -
MAR07385 | H2O + keratan sulfate I, degradation product 9 -> H+ + keratan sulfate I, degradation product 10 + sulfate | lysosome | 3.1.6.14 | GNS | -
MAR07386 | H2O + keratan sulfate I, degradation product 10 -> keratan sulfate I, degradation product 11 + N-acetylglucosamine | lysosome | 3.2.1.52 | HEXB or HEXD or HEXA | -
MAR07388 | H2O + keratan sulfate I, degradation product 11 -> galactose + keratan sulfate I, degradation product 12 | lysosome | 3.1.6.4, 3.2.1.18, 3.2.1.23, 3.4.16.5 | CTSA and GALNS and GLB1 and NEU1 | -
MAR07389 | H2O + keratan sulfate I, degradation product 12 -> H+ + keratan sulfate I, degradation product 13 + sulfate | lysosome | 3.1.6.14 | GNS | -
MAR07390 | H2O + keratan sulfate I, degradation product 13 -> keratan sulfate I, degradation product 14 + N-acetylglucosamine | lysosome | 3.2.1.52 | HEXB or HEXD or HEXA | -
MAR07392 | H2O + keratan sulfate I, degradation product 14 -> galactose + keratan sulfate I, degradation product 15 | lysosome | 3.1.6.4, 3.2.1.18, 3.2.1.23, 3.4.16.5 | CTSA and GALNS and GLB1 and NEU1 | -
MAR07393 | H2O + keratan sulfate I, degradation product 15 -> H+ + keratan sulfate I, degradation product 16 + sulfate | lysosome | 3.1.6.14 | GNS | -
MAR07394 | H2O + keratan sulfate I, degradation product 16 -> keratan sulfate I, degradation product 17 + N-acetylglucosamine | lysosome | 3.2.1.52 | HEXB or HEXD or HEXA | -
MAR07396 | H2O + keratan sulfate I, degradation product 17 -> galactose + keratan sulfate I, degradation product 18 | lysosome | 3.1.6.4, 3.2.1.18, 3.2.1.23, 3.4.16.5 | CTSA and GALNS and GLB1 and NEU1 | -
MAR07397 | H2O + keratan sulfate I, degradation product 18 -> H+ + keratan sulfate I, degradation product 19 + sulfate | lysosome | 3.1.6.14 | GNS | -
MAR07399 | H2O + keratan sulfate I, degradation product 19 -> keratan sulfate I, degradation product 20 + N-acetylglucosamine | lysosome | 3.2.1.52 | HEXB or HEXD or HEXA | -
MAR07400 | H2O + keratan sulfate I, degradation product 20 -> galactose + keratan sulfate I, degradation product 21 | lysosome | 3.1.6.4, 3.2.1.18, 3.2.1.23, 3.4.16.5 | CTSA and GALNS and GLB1 and NEU1 | -
MAR07401 | H2O + keratan sulfate I, degradation product 21 -> H+ + keratan sulfate I, degradation product 22 + sulfate | lysosome | 3.1.6.14 | GNS | -
MAR07402 | H2O + keratan sulfate I, degradation product 22 -> keratan sulfate I, degradation product 23 + N-acetylglucosamine | lysosome | 3.2.1.52 | HEXB or HEXD or HEXA | -
MAR07404 | H2O + keratan sulfate I, degradation product 23 -> galactose + keratan sulfate I, degradation product 24 | lysosome | 3.1.6.4, 3.2.1.18, 3.2.1.23, 3.4.16.5 | CTSA and GALNS and GLB1 and NEU1 | -
MAR07405 | H2O + keratan sulfate I, degradation product 24 -> H+ + keratan sulfate I, degradation product 25 + sulfate | lysosome | 3.1.6.14 | GNS | -
MAR07406 | H2O + keratan sulfate I, degradation product 25 -> keratan sulfate I, degradation product 26 + N-acetylglucosamine | lysosome | 3.2.1.52 | HEXB or HEXD or HEXA | -
MAR07408 | H2O + keratan sulfate I, degradation product 26 -> galactose + keratan sulfate I, degradation product 27 | lysosome | 3.1.6.4, 3.2.1.18, 3.2.1.23, 3.4.16.5 | CTSA and GALNS and GLB1 and NEU1 | -
MAR07409 | H2O + keratan sulfate I, degradation product 27 -> H+ + keratan sulfate I, degradation product 28 + sulfate | lysosome | 3.1.6.14 | GNS | -
MAR07410 | H2O + keratan sulfate I, degradation product 28 -> keratan sulfate I, degradation product 29 + N-acetylglucosamine | lysosome | 3.2.1.52 | HEXB or HEXD or HEXA | -
MAR07412 | H2O + keratan sulfate I, degradation product 29 -> galactose + keratan sulfate I, degradation product 30 | lysosome | 3.1.6.4, 3.2.1.18, 3.2.1.23, 3.4.16.5 | CTSA and GALNS and GLB1 and NEU1 | -
MAR07413 | H2O + keratan sulfate I, degradation product 30 -> H+ + keratan sulfate I, degradation product 31 + sulfate | lysosome | 3.1.6.14 | GNS | -
MAR07414 | H2O + keratan sulfate I, degradation product 31 -> keratan sulfate I, degradation product 32 + N-acetylglucosamine | lysosome | 3.2.1.52 | HEXB or HEXD or HEXA | -
MAR07416 | H2O + keratan sulfate I, degradation product 32 -> galactose + keratan sulfate I, degradation product 33 | lysosome | 3.1.6.4, 3.2.1.18, 3.2.1.23, 3.4.16.5 | CTSA and GALNS and GLB1 and NEU1 | -
MAR07417 | H2O + keratan sulfate I, degradation product 33 -> H+ + keratan sulfate I, degradation product 34 + sulfate | lysosome | 3.1.6.14 | GNS | -
MAR07419 | H2O + keratan sulfate I, degradation product 34 -> keratan sulfate I, degradation product 35 + N-acetylglucosamine | lysosome | 3.2.1.52 | HEXB or HEXD or HEXA | -
MAR07420 | H2O + keratan sulfate I, degradation product 35 -> galactose + keratan sulfate I, degradation product 36 | lysosome | 3.1.6.4, 3.2.1.18, 3.2.1.23, 3.4.16.5 | CTSA and GALNS and GLB1 and NEU1 | -
MAR07421 | H2O + keratan sulfate I, degradation product 36 -> H+ + keratan sulfate I, degradation product 37 + sulfate | lysosome | 3.1.6.14 | GNS | -
MAR07422 | H2O + keratan sulfate I, degradation product 37 -> keratan sulfate I, degradation product 38 + N-acetylglucosamine | lysosome | 3.2.1.52 | HEXB or HEXD or HEXA | -
MAR07424 | H2O + keratan sulfate I, degradation product 38 -> galactose + keratan sulfate I, degradation product 39 | lysosome | 3.1.6.4, 3.2.1.18, 3.2.1.23, 3.4.16.5 | CTSA and GALNS and GLB1 and NEU1 | -
MAR07425 | H2O + keratan sulfate I, degradation product 39 -> keratan sulfate I, degradation product 40 + N-acetylglucosamine | lysosome | 3.2.1.52 | HEXB or HEXD or HEXA | -
MAR07426 | H2O + keratan sulfate I, degradation product 40 -> galactose + keratan sulfate I, degradation product 41 | lysosome | 3.1.6.4, 3.2.1.18, 3.2.1.23, 3.4.16.5 | CTSA and GALNS and GLB1 and NEU1 | -
MAR07427 | H2O + keratan sulfate I, degradation product 41 -> (alpha-D-mannosyl)2-beta-D-mannosyl-N-acetylglucosamine + N-acetylglucosamine | lysosome | 3.2.1.52 | HEXB or HEXD or HEXA | -
MAR07423 | 2 H2O + keratan sulfate I, degradation product 36 -> H+ + keratan sulfate I, degradation product 38 + N-acetylglucosamine + sulfate | lysosome | 3.2.1.52 | HEXB or HEXD or HEXA | -
MAR07418 | 2 H2O + keratan sulfate I, degradation product 33 -> H+ + keratan sulfate I, degradation product 35 + N-acetylglucosamine + sulfate | lysosome | 3.2.1.52 | HEXB or HEXD or HEXA | -
MAR07415 | 2 H2O + keratan sulfate I, degradation product 30 -> H+ + keratan sulfate I, degradation product 32 + N-acetylglucosamine + sulfate | lysosome | 3.2.1.52 | HEXB or HEXD or HEXA | -
MAR07411 | 2 H2O + keratan sulfate I, degradation product 27 -> H+ + keratan sulfate I, degradation product 29 + N-acetylglucosamine + sulfate | lysosome | 3.2.1.52 | HEXB or HEXD or HEXA | -
MAR07407 | 2 H2O + keratan sulfate I, degradation product 24 -> H+ + keratan sulfate I, degradation product 26 + N-acetylglucosamine + sulfate | lysosome | 3.2.1.52 | HEXB or HEXD or HEXA | -
MAR07403 | 2 H2O + keratan sulfate I, degradation product 21 -> H+ + keratan sulfate I, degradation product 23 + N-acetylglucosamine + sulfate | lysosome | 3.2.1.52 | HEXB or HEXD or HEXA | -
MAR07398 | 2 H2O + keratan sulfate I, degradation product 18 -> H+ + keratan sulfate I, degradation product 20 + N-acetylglucosamine + sulfate | lysosome | 3.2.1.52 | HEXB or HEXD or HEXA | -
MAR07395 | 2 H2O + keratan sulfate I, degradation product 15 -> H+ + keratan sulfate I, degradation product 17 + N-acetylglucosamine + sulfate | lysosome | 3.2.1.52 | HEXB or HEXD or HEXA | -
MAR07391 | 2 H2O + keratan sulfate I, degradation product 12 -> H+ + keratan sulfate I, degradation product 14 + N-acetylglucosamine + sulfate | lysosome | 3.2.1.52 | HEXB or HEXD or HEXA | -
MAR07387 | 2 H2O + keratan sulfate I, degradation product 9 -> H+ + keratan sulfate I, degradation product 11 + N-acetylglucosamine + sulfate | lysosome | 3.2.1.52 | HEXB or HEXD or HEXA | -
MAR07382 | 3 H2O + keratan sulfate I, degradation product 6 -> H+ + keratan sulfate I, degradation product 8 + 2 N-acetylglucosamine + sulfate | lysosome | 3.2.1.52 | HEXB or HEXD or HEXA | -
MAR07455 | H2O + keratan sulfate II (core 2-linked) -> keratan sulfate II (core 2-linked), degradation product 1 + N-acetylneuraminate | lysosome | 3.1.6.4, 3.2.1.18, 3.2.1.23, 3.4.16.5 | CTSA and GALNS and GLB1 and NEU1 | -
MAR07456 | H2O + keratan sulfate II (core 2-linked), degradation product 1 -> H+ + keratan sulfate II (core 2-linked), degradation product 2 + sulfate | lysosome | 3.1.6.4, 3.2.1.18, 3.2.1.23, 3.4.16.5 | CTSA and GALNS and GLB1 and NEU1 | -
MAR07457 | 2 H2O + keratan sulfate II (core 2-linked), degradation product 2 -> 2 galactose + keratan sulfate II (core 2-linked), degradation product 3 | lysosome | 3.1.6.4, 3.2.1.18, 3.2.1.23, 3.4.16.5 | CTSA and GALNS and GLB1 and NEU1 | -
MAR07458 | H2O + keratan sulfate II (core 2-linked), degradation product 3 -> H+ + keratan sulfate II (core 2-linked), degradation product 4 + sulfate | lysosome | 3.1.6.14 | GNS | -
MAR07460 | H2O + keratan sulfate II (core 2-linked), degradation product 4 -> keratan sulfate II (core 2-linked), degradation product 5 + N-acetylglucosamine | lysosome | 3.2.1.52 | HEXB or HEXD or HEXA | -
MAR07461 | H2O + keratan sulfate II (core 2-linked), degradation product 5 -> galactose + keratan sulfate II (core 2-linked), degradation product 6 | lysosome | 3.1.6.4, 3.2.1.18, 3.2.1.23, 3.4.16.5 | CTSA and GALNS and GLB1 and NEU1 | -
MAR07462 | 2 H2O + keratan sulfate II (core 2-linked), degradation product 6 -> H+ + keratan sulfate II (core 2-linked), degradation product 8 + N-acetylglucosamine + sulfate | lysosome | 3.2.1.52 | HEXB or HEXD or HEXA | -
MAR07465 | H2O + keratan sulfate II (core 2-linked), degradation product 8 -> galactose + keratan sulfate II (core 2-linked), degradation product 9 | lysosome | 3.1.6.4, 3.2.1.18, 3.2.1.23, 3.4.16.5 | CTSA and GALNS and GLB1 and NEU1 | -
MAR07466 | H2O + keratan sulfate II (core 2-linked), degradation product 9 -> F1alpha + N-acetylglucosamine | lysosome | 3.2.1.52 | HEXB or HEXD or HEXA | -
MAR07467 | F1alpha + H2O -> core 6 + galactose | lysosome | 3.1.6.4, 3.2.1.18, 3.2.1.23, 3.4.16.5 | CTSA and GALNS and GLB1 and NEU1 | -
MAR07468 | core 6 + H2O -> N-acetylglucosamine + Tn-antigen | lysosome | - | - | -
MAR07469 | H+ + Tn-antigen + UDP -> [protein]-L-serine + UDP-N-acetyl-D-galactosamine | lysosome | 3.2.1.49 | NAGA | -
N-Acetylgalactosaminidase, Alpha- | H+ + Tn-antigen + UDP -> UDP-N-acetyl-D-galactosamine + Protein-Linked Serine Or Threonine Residue (O-Glycosylation Site) | lysosome | 3.2.1.49 | NAGA | 2174888, 2551294 Closed in the default model.
MAR07463 | H2O + keratan sulfate II (core 2-linked), degradation product 6 -> H+ + keratan sulfate II (core 2-linked), degradation product 7 + sulfate | lysosome | 3.1.6.14 | GNS | -
MAR07464 | H2O + keratan sulfate II (core 2-linked), degradation product 7 -> keratan sulfate II (core 2-linked), degradation product 8 + N-acetylglucosamine | lysosome | 3.2.1.52 | HEXB or HEXD or HEXA | -
MAR07459 | 2 H2O + keratan sulfate II (core 2-linked), degradation product 3 -> H+ + keratan sulfate II (core 2-linked), degradation product 5 + N-acetylglucosamine + sulfate | lysosome | 3.2.1.52 | HEXB or HEXD or HEXA | -
MAR07484 | H2O + keratan sulfate II (core 4-linked) -> keratan sulfate II (core 4-linked), degradation product 1 + N-acetylneuraminate | lysosome | 3.1.6.4, 3.2.1.18, 3.2.1.23, 3.4.16.5 | CTSA and GALNS and GLB1 and NEU1 | -
MAR07485 | H2O + keratan sulfate II (core 4-linked), degradation product 1 -> H+ + keratan sulfate II (core 4-linked), degradation product 2 + sulfate | lysosome | 3.1.6.4, 3.2.1.18, 3.2.1.23, 3.4.16.5 | CTSA and GALNS and GLB1 and NEU1 | -
MAR07486 | 2 H2O + keratan sulfate II (core 4-linked), degradation product 2 -> 2 galactose + keratan sulfate II (core 4-linked), degradation product 3 | lysosome | 3.1.6.4, 3.2.1.18, 3.2.1.23, 3.4.16.5 | CTSA and GALNS and GLB1 and NEU1 | -
MAR07487 | H2O + keratan sulfate II (core 4-linked), degradation product 3 -> H+ + keratan sulfate II (core 4-linked), degradation product 4 + sulfate | lysosome | 3.1.6.14 | GNS | -
MAR07489 | 2 H2O + keratan sulfate II (core 4-linked), degradation product 4 -> keratan sulfate II (core 2-linked), degradation product 5 + 2 N-acetylglucosamine | lysosome | 3.2.1.52 | HEXB or HEXD or HEXA | -
MAR07488 | 3 H2O + keratan sulfate II (core 4-linked), degradation product 3 -> H+ + keratan sulfate II (core 2-linked), degradation product 5 + 2 N-acetylglucosamine + sulfate | lysosome | 3.2.1.52 | HEXB or HEXD or HEXA | -